gapseq_com (YunliEricHsieh/IMIC): heme b biosynthesis II (oxygen-independent)
Organism: an organism or community that the file does not name
5 reactions and 20 genes.
The model file names no subsystems; reactions are grouped by the subsystem or pathway that their identifiers have in BiGG, VMH, KEGG or MetaCyc, so a group may be only a fragment of its pathway.

1. protoheme ferro-lyase (protoporphyrin-forming)
   Protoporphyrin-c0 + Fe2+-c0 -> 2 H+-c0 + Heme-c0  (c 8)
   Genes: HLX50_08530 or HLX50_11260 or HLX50_17800

2. Uroporphyrinogen-III carboxy-lyase
   4 H+-c0 + UroporphyrinogenIII-c0 -> 4 CO2-c0 + CoproporphyrinogenIII-c0  (c 8)
   Genes: HLX50_11865

3. coproporphyrinogen-III:S-adenosyl-L-methionine oxidoreductase(decarboxylating)
   2 S-Adenosyl-L-methionine-c0 + CoproporphyrinogenIII-c0 -> 2 5'-Deoxyadenosine-c0 + 2 CO2-c0 + ProtoporphyrinogenIX-c0 + 2 L-Methionine-c0  (c 8)
   Genes: HLX50_07990 or HLX50_08530 or HLX50_11260 or HLX50_17800 or HLX50_22230

4. Uroporphyrinogen I carboxy-lyase
   4 H+-c0 + UroporphyrinogenI-c0 -> 4 CO2-c0 + CoproporphyrinogenI-c0  (c 8)
   Genes: HLX50_05355 or HLX50_09775 or HLX50_10420 or HLX50_18945 or HLX50_19225

5. protoheme ferro-lyase (protoporphyrin-forming)
   2 H+-c0 + Heme-c0 -> Protoporphyrin-c0 + Fe2+-c0  (c 8)
   Genes: HLX50_01105 or HLX50_07105 or HLX50_07185 or HLX50_07970 or HLX50_16125 or HLX50_19530 or HLX50_20155 or HLX50_22685 or HLX50_23205

Genes: HLX50_08530, HLX50_11260, HLX50_17800, HLX50_11865, HLX50_05355, HLX50_09775, HLX50_10420, HLX50_18945, HLX50_19225, HLX50_07990, HLX50_22230, HLX50_01105, HLX50_07105, HLX50_07185, HLX50_07970, HLX50_16125, HLX50_19530, HLX50_20155, HLX50_22685, HLX50_23205